benzoyl-CoA degradation III (anaerobic) in Brevibacterium linens
Subsystem of Brevibacterium_linens_Metacyc (JunGeng/Microbiota-D3), a genome-scale metabolic model of Brevibacterium linens. It holds 3 reactions and 2 genes.

- 2-hydroxy-cyclohexane-1-carbonyl-CoA + NAD+ => 2-ketocyclohexane-1-carbonyl-CoA + NADH + H+ in the system. 2-hydroxycyclohexanecarboxyl-CoA dehydrogenase, encoded by WP_062860435.1.
- cyclohex-1-ene-1-carbonyl-CoA + ETF-Oxidized + H+ <=> cyclohex-1,5-diene-1-carbonyl-CoA + ETF-Reduced in the system. cyclohex-1-ene-1-carbonyl-CoA dehydrogenase (EC 1.3.8.10), encoded by WP_062861413.1.
- 2 ADP + cyclohex-1,5-diene-1-carbonyl-CoA + 2 Oxidized-ferredoxins + 2 phosphate <=> 2 ATP + benzoyl-CoA + 2 Reduced-ferredoxins + 2 H2O in the system. benzoyl-CoA reductase (EC 1.3.7.8), encoded by WP_062861413.1. PMID 20578740, 8575453.